L-glutamine biosynthesis III in an organism or community that the file does not name
Subsystem of output_orthofinder_from_HS (PaulineGHG/aucomana), a genome-scale metabolic model of an organism or community that the file does not name. It holds 5 reactions and 5 genes.

- phosphoenolpyruvate + hydrogencarbonate -> phosphate + oxaloacetate in the cytosol. phosphoenolpyruvate carboxylase, encoded by c4915.
- acetyl-CoA + H2O + oxaloacetate -> citrate + coenzyme A + H+ in the cytosol. citrate (Si)-synthase, encoded by c0796.
- citrate <-> cis-aconitate + H2O in the cytosol. aconitate hydratase 1, encoded by (c1745) or (c0147).
- cis-aconitate + H2O <-> D-threo-isocitrate in the cytosol. cis-aconitate hydratase, encoded by (c1745) or (c0147).
- D-threo-isocitrate + NADP+ <-> 2-oxoglutarate + NADPH + CO2 in the cytosol. isocitrate dehydrogenase, NADP-dependent, encoded by c1517.

Genes: c1745, c0147, c0796, c1517, c4915